Penicillin and cephalosporin biosynthesis - Azospirillum sp. TSH58
KEGG pathway azt00311
Organism: Azospirillum sp. TSH58 (Prokaryotes > Bacteria > Alphaproteobacteria > Azospirillum)
The steps and any description are KEGG's general ones. This genome's genes are matched to them by orthology.
Only part of this genome's gene assignments is listed here.
Class: Metabolism > Biosynthesis of other secondary metabolites

Reactions:
* Penicillin => 6-Aminopenicillanate. Penicillin + H2O <=> Carboxylate + 6-Aminopenicillanate (R02170, EC 3.5.1.11). Catalysed by penicillin G amidase: TSH58p_27480.
* Penicillin => Penicilloic acid. Penicillin + H2O <=> Penicilloic acid (R06363, EC 3.5.2.6). Catalysed by beta-lactamase class A: TSH58p_01855.
